Intracellular demand in Escherichia coli str. K-12 substr. MG1655
Subsystem of m9-EX_glc__D_e:10.0Context_Model (extrevaro/e-merlin), a genome-scale metabolic model of Escherichia coli str. K-12 substr. MG1655. It holds 4 reactions.
The model file names no subsystems; reactions are grouped by the subsystem or pathway that their identifiers have in BiGG, VMH, KEGG or MetaCyc, so a group may be only a fragment of its pathway.

Boundary reactions, cytosol, leaves the system: P-Cresol; 5'-deoxyribose; S-Adenosyl-4-methylthio-2-oxobutanoate; (2R,4S)-2-methyl-2,3,3,4-tetrahydroxytetrahydrofuran.